Carbon fixation pathways in prokaryotes in Streptococcus dysgalactiae subsp. equisimilis AC-2713
Subsystem of Path2Models BMID000000142589, a genome-scale metabolic model of Streptococcus dysgalactiae subsp. equisimilis AC-2713. It holds 15 reactions and 29 genes.
The model assigns no subsystems; reactions are grouped by the KEGG pathway of their KEGG reaction, so a group may be only a fragment of its pathway. Arrows are two-way because the pipeline did not curate directions.

reaction | equation | compartment | EC | gene rule | PMID
MNXR2899_i: (S)-3-Hydroxybutanoyl-CoA:NAD+ oxidoreductase | H(+) + NADH(2-) + acetoacetyl-CoA(4-) ⇌ (S)-3-hydroxybutanoyl-CoA(4-) + NAD(+) | intracellular | 1.1.1.157, 1.1.1.211, 1.1.1.35 | SDSE_1752 | -
MNXR341_i: Acetyl-CoA:acetyl-CoA C-acetyltransferase | CoA + acetoacetyl-CoA(4-) ⇌ 2 acetyl-CoA(4-) | intracellular | 2.3.1.16, 2.3.1.9 | SDSE_0591 or SDSE_1795 | -
MNXR4502_i: acetyl-CoA:phosphate acetyltransferase | CoA + acetyl phosphate(2-) ⇌ acetyl-CoA(4-) + phosphate | intracellular | 2.3.1.8 | SDSE_0925 | -
MNXR358_i: Acetyl-CoA:carbon-dioxide ligase (ADP-forming) | H(+) + malonyl-CoA(5-) + ADP + phosphate ⇌ acetyl-CoA(4-) + ATP + bicarbonate | intracellular | 6.4.1.2 | SDSE_1892 or SDSE_1893 or SDSE_1894 or SDSE_1896 | -
MNXR4112_i: Pyruvate:carbon-dioxide ligase (ADP-forming) | pyruvate + ATP + bicarbonate ⇌ H(+) + oxaloacetate + ADP + phosphate | intracellular | 6.4.1.1 | SDSE_1011 or SDSE_1018 or SDSE_1028 | -
MNXR4381_i: phosphate:oxaloacetate carboxy-lyase (adding phosphate;phosphoenolpyruvate-forming) | H(+) + oxaloacetate + phosphate ⇌ CO(2) + H2O + phosphoenolpyruvate | intracellular | 4.1.1.31 | SDSE_0658 | -
MNXR56605_i: pyruvate:ferredoxin 2-oxidoreductase (CoA-acetylating) | H(+) + CO(2) + reduced ferredoxin + acetyl-CoA(4-) ⇌ CoA + oxidized ferredoxin + pyruvate | intracellular | 1.2.7.-, 1.2.7.1 | SDSE_0178 or SDSE_1222 or SDSE_1224 or SDSE_1225 or SDSE_1226 or SDSE_1982 | -
MNXR3972_i: 2-oxoglutarate:ferredoxin oxidoreductase (decarboxylating) | 2 H(+) + CO(2) + 2 reduced ferredoxin + succinyl-CoA(5-) ⇌ CoA + 2 oxidized ferredoxin + 2-oxoglutarate | intracellular | 1.2.7.3 | SDSE_1222 | -
MNXR4389_i: ATP:pyruvate,phosphate phosphotransferase | pyruvate + ATP + phosphate ⇌ H(+) + diphosphate(3-) + AMP + phosphoenolpyruvate | intracellular | 2.7.9.1 | SDSE_1921 | -
MNXR4414_i: ATP:pyruvate,water phosphotransferase | H2O + pyruvate + ATP ⇌ 2 H(+) + AMP + phosphoenolpyruvate + phosphate | intracellular | 2.7.9.2 | SDSE_1130 | -
MNXR389_i: acetyl-CoA:oxaloacetate C-acetyltransferase [(pro-S)-carboxymethyl-forming, ADP-phosphorylating] | CoA + citrate + ATP ⇌ acetyl-CoA(4-) + oxaloacetate + ADP + phosphate | intracellular | 2.3.3.8, 4.1.3.6 | SDSE_1014 or SDSE_1015 or SDSE_1016 | -
MNXR390_i: ATP:acetate phosphotransferase | acetyl phosphate(2-) + ADP ⇌ acetate + ATP | intracellular | 2.7.2.1, 2.7.2.15 | SDSE_0143 | -
MNXR3642_i: 5,10-methylenetetrahydrofolate:NADP+ oxidoreductase | (6R)-5,10-methylenetetrahydrofolate + NADP(+) ⇌ (6R)-5,10-methenyltetrahydrofolate + NADPH | intracellular | 1.5.1.5 | SDSE_1597 | -
MNXR3641_i: 5,10-Methenyltetrahydrofolate 5-hydrolase (decyclizing) | H2O + (6R)-5,10-methenyltetrahydrofolate ⇌ H(+) + 10-formyltetrahydrofolate(2-) | intracellular | 3.5.4.9, 6.3.4.3 | SDSE_1597 | -
MNXR2319_i: Formate:tetrahydrofolate ligase (ADP-forming) | ATP + formate + (6S)-5,6,7,8-tetrahydrofolate ⇌ 10-formyltetrahydrofolate(2-) + ADP + phosphate | intracellular | 3.5.4.9, 6.3.4.3 | SDSE_1065 or SDSE_2159 or SDSE_0050 or SDSE_0052 | -